One subsystem of Model Exported from COBRA Toolbox (hongzhonglu/yeast_GEM_multi_omics_analysis), a genome-scale metabolic model of Saccharomyces cerevisiae S288C: 32 reactions and 2 genes.

1. diglyceride (1-16:0, 2-16:1) transport, ER membrane-Golgi membrane
   diglyceride (1-16:0, 2-16:1) (s_2967) ⇌ diglyceride (1-16:0, 2-16:1) (s_2996)  (cytoplasm)

2. diglyceride (1-16:1, 2-16:1) transport, ER membrane-Golgi membrane
   diglyceride (1-16:1, 2-16:1) (s_2969) ⇌ diglyceride (1-16:1, 2-16:1) (s_3000)  (cytoplasm)

3. diglyceride (1-18:0, 2-16:1) transport, ER membrane-Golgi membrane
   diglyceride (1-18:0, 2-16:1) (s_2971) ⇌ diglyceride (1-18:0, 2-16:1) (s_3004)  (cytoplasm)

4. diglyceride (1-18:1, 2-16:1) transport, ER membrane-Golgi membrane
   diglyceride (1-18:1, 2-16:1) (s_2973) ⇌ diglyceride (1-18:1, 2-16:1) (s_3008)  (cytoplasm)

5. diglyceride (1-16:0, 2-18:1) transport, ER membrane-Golgi membrane
   diglyceride (1-16:0, 2-18:1) (s_2968) ⇌ diglyceride (1-16:0, 2-18:1) (s_2998)  (cytoplasm)

6. diglyceride (1-16:1, 2-18:1) transport, ER membrane-Golgi membrane
   diglyceride (1-16:1, 2-18:1) (s_2970) ⇌ diglyceride (1-16:1, 2-18:1) (s_3002)  (cytoplasm)

7. diglyceride (1-18:0, 2-18:1) transport, ER membrane-Golgi membrane
   diglyceride (1-18:0, 2-18:1) (s_2972) ⇌ diglyceride (1-18:0, 2-18:1) (s_3006)  (cytoplasm)

8. diglyceride (1-18:1, 2-18:1) transport, ER membrane-Golgi membrane
   diglyceride (1-18:1, 2-18:1) (s_2974) ⇌ diglyceride (1-18:1, 2-18:1) (s_3010)  (cytoplasm)

9. phosphatidate (1-16:0, 2-16:1) transport, ER membrane-Golgi membrane
   phosphatidate (1-16:0, 2-16:1) (s_2954) ⇌ phosphatidate (1-16:0, 2-16:1) (s_2993)  (cytoplasm)

10. phosphatidate (1-16:1, 2-16:1) transport, ER membrane-Golgi membrane
   phosphatidate (1-16:1, 2-16:1) (s_2956) ⇌ phosphatidate (1-16:1, 2-16:1) (s_2999)  (cytoplasm)

11. phosphatidate (1-18:0, 2-16:1) transport, ER membrane-Golgi membrane
   phosphatidate (1-18:0, 2-16:1) (s_2958) ⇌ phosphatidate (1-18:0, 2-16:1) (s_3003)  (cytoplasm)

12. phosphatidate (1-18:1, 2-16:1) transport, ER membrane-Golgi membrane
   phosphatidate (1-18:1, 2-16:1) (s_2960) ⇌ phosphatidate (1-18:1, 2-16:1) (s_3007)  (cytoplasm)

13. phosphatidate (1-16:0, 2-18:1) transport, ER membrane-Golgi membrane
   phosphatidate (1-16:0, 2-18:1) (s_2955) ⇌ phosphatidate (1-16:0, 2-18:1) (s_2997)  (cytoplasm)

14. phosphatidate (1-16:1, 2-18:1) transport, ER membrane-Golgi membrane
   phosphatidate (1-16:1, 2-18:1) (s_2957) ⇌ phosphatidate (1-16:1, 2-18:1) (s_3001)  (cytoplasm)

15. phosphatidate (1-18:0, 2-18:1) transport, ER membrane-Golgi membrane
   phosphatidate (1-18:0, 2-18:1) (s_2959) ⇌ phosphatidate (1-18:0, 2-18:1) (s_3005)  (cytoplasm)

16. phosphatidate (1-18:1, 2-18:1) transport, ER membrane-Golgi membrane
   phosphatidate (1-18:1, 2-18:1) (s_2961) ⇌ phosphatidate (1-18:1, 2-18:1) (s_3009)  (cytoplasm)

17. 1-phosphatidyl-1D-myo-inositol (1-16:0, 2-16:1) transport, ER membrane-Golgi membrane
   1-phosphatidyl-1D-myo-inositol (1-16:0, 2-16:1) (s_3118) ⇌ 1-phosphatidyl-1D-myo-inositol (1-16:0, 2-16:1) (s_3358)  (cytoplasm)

18. 1-phosphatidyl-1D-myo-inositol (1-16:1, 2-16:1) transport, ER membrane-Golgi membrane
   1-phosphatidyl-1D-myo-inositol (1-16:1, 2-16:1) (s_3119) ⇌ 1-phosphatidyl-1D-myo-inositol (1-16:1, 2-16:1) (s_3362)  (cytoplasm)

19. 1-phosphatidyl-1D-myo-inositol (1-18:0, 2-16:1) transport, ER membrane-Golgi membrane
   1-phosphatidyl-1D-myo-inositol (1-18:0, 2-16:1) (s_3120) ⇌ 1-phosphatidyl-1D-myo-inositol (1-18:0, 2-16:1) (s_3364)  (cytoplasm)

20. 1-phosphatidyl-1D-myo-inositol (1-18:1, 2-16:1) transport, ER membrane-Golgi membrane
   1-phosphatidyl-1D-myo-inositol (1-18:1, 2-16:1) (s_3121) ⇌ 1-phosphatidyl-1D-myo-inositol (1-18:1, 2-16:1) (s_3366)  (cytoplasm)

21. 1-phosphatidyl-1D-myo-inositol (1-16:0, 2-18:1) transport, ER membrane-Golgi membrane
   1-phosphatidyl-1D-myo-inositol (1-16:0, 2-18:1) (s_3122) ⇌ 1-phosphatidyl-1D-myo-inositol (1-16:0, 2-18:1) (s_3368)  (cytoplasm)

22. 1-phosphatidyl-1D-myo-inositol (1-16:1, 2-18:1) transport, ER membrane-Golgi membrane
   1-phosphatidyl-1D-myo-inositol (1-16:1, 2-18:1) (s_3123) ⇌ 1-phosphatidyl-1D-myo-inositol (1-16:1, 2-18:1) (s_3370)  (cytoplasm)

23. 1-phosphatidyl-1D-myo-inositol (1-18:0, 2-18:1) transport, ER membrane-Golgi membrane
   1-phosphatidyl-1D-myo-inositol (1-18:0, 2-18:1) (s_3124) ⇌ 1-phosphatidyl-1D-myo-inositol (1-18:0, 2-18:1) (s_3372)  (cytoplasm)

24. 1-phosphatidyl-1D-myo-inositol (1-18:1, 2-18:1) transport, ER membrane-Golgi membrane
   1-phosphatidyl-1D-myo-inositol (1-18:1, 2-18:1) (s_3125) ⇌ 1-phosphatidyl-1D-myo-inositol (1-18:1, 2-18:1) (s_3374)  (cytoplasm)

25. phosphatidyl-L-serine (1-16:0, 2-16:1) transport, ER membrane-Golgi membrane
   phosphatidyl-L-serine (1-16:0, 2-16:1) (s_3109) ⇌ phosphatidyl-L-serine (1-16:0, 2-16:1) (s_3145)  (cytoplasm)
   Genes: NEO1 [YIL048W] or DNF3 [YMR162C]

26. phosphatidyl-L-serine (1-16:1, 2-16:1) transport, ER membrane-Golgi membrane
   phosphatidyl-L-serine (1-16:1, 2-16:1) (s_3110) ⇌ phosphatidyl-L-serine (1-16:1, 2-16:1) (s_3149)  (cytoplasm)
   Genes: NEO1 [YIL048W] or DNF3 [YMR162C]

27. phosphatidyl-L-serine (1-18:0, 2-16:1) transport, ER membrane-Golgi membrane
   phosphatidyl-L-serine (1-18:0, 2-16:1) (s_3111) ⇌ phosphatidyl-L-serine (1-18:0, 2-16:1) (s_3151)  (cytoplasm)
   Genes: NEO1 [YIL048W] or DNF3 [YMR162C]

28. phosphatidyl-L-serine (1-18:1, 2-16:1) transport, ER membrane-Golgi membrane
   phosphatidyl-L-serine (1-18:1, 2-16:1) (s_3112) ⇌ phosphatidyl-L-serine (1-18:1, 2-16:1) (s_3153)  (cytoplasm)
   Genes: NEO1 [YIL048W] or DNF3 [YMR162C]

29. phosphatidyl-L-serine (1-16:0, 2-18:1) transport, ER membrane-Golgi membrane
   phosphatidyl-L-serine (1-16:0, 2-18:1) (s_3113) ⇌ phosphatidyl-L-serine (1-16:0, 2-18:1) (s_3155)  (cytoplasm)
   Genes: NEO1 [YIL048W] or DNF3 [YMR162C]

30. phosphatidyl-L-serine (1-16:1, 2-18:1) transport, ER membrane-Golgi membrane
   phosphatidyl-L-serine (1-16:1, 2-18:1) (s_3114) ⇌ phosphatidyl-L-serine (1-16:1, 2-18:1) (s_3157)  (cytoplasm)
   Genes: NEO1 [YIL048W] or DNF3 [YMR162C]

31. phosphatidyl-L-serine (1-18:0, 2-18:1) transport, ER membrane-Golgi membrane
   phosphatidyl-L-serine (1-18:0, 2-18:1) (s_3115) ⇌ phosphatidyl-L-serine (1-18:0, 2-18:1) (s_3159)  (cytoplasm)
   Genes: NEO1 [YIL048W] or DNF3 [YMR162C]

32. phosphatidyl-L-serine (1-18:1, 2-18:1) transport, ER membrane-Golgi membrane
   phosphatidyl-L-serine (1-18:1, 2-18:1) (s_3116) ⇌ phosphatidyl-L-serine (1-18:1, 2-18:1) (s_3161)  (cytoplasm)
   Genes: NEO1 [YIL048W] or DNF3 [YMR162C]

Genes: NEO1, DNF3

Subsystem: Transport [erm, gm]